# Microbial metabolism in diverse environments - Sphingobium sp. TKS (part 3 of 3)
KEGG pathway spht01120
Organism: Sphingobium sp. TKS (Prokaryotes > Bacteria > Alphaproteobacteria > Sphingobium)
Projected from a reference pathway through KEGG orthologs, so not all of it need apply to this organism.

## Further reactions
3-Hydroxy-9,10-secoandrosta-1,3,5(10)-triene-9,17-dione <=> 3,4-Dihydroxy-9,10-secoandrosta-1,3,5(10)-triene-9,17-dione. 3-Hydroxy-9,10-secoandrosta-1,3,5(10)-triene-9,17-dione + Reduced FMN + Oxygen <=> 3,4-Dihydroxy-9,10-secoandrosta-1,3,5(10)-triene-9,17-dione + FMN + H2O (R09819, EC 1.14.14.12). Catalysed by 3-hydroxy-9,10-secoandrosta-1,3,5(10)-triene-9,17-dione monooxygenase: K426_09000, K426_15840.
Pectate <=> 4-(4-Deoxy-alpha-D-gluc-4-enuronosyl)-D-galacturonate. Pectate <=> 4-(4-Deoxy-alpha-D-gluc-4-enuronosyl)-D-galacturonate + Pectate (R02361, EC 4.2.2.2). Catalysed by pectate lyase: K426_20910.
2,4-Diketo-3-deoxy-L-fuconate <=> (S)-Lactate. 2,4-Diketo-3-deoxy-L-fuconate + H2O <=> (S)-Lactate + Pyruvate (R10691, EC 3.7.1.26). Catalysed by 2,4-didehydro-3-deoxy-L-rhamnonate hydrolase: K426_21899.
epsilon-Caprolactone <=> 6-Hydroxyhexanoic acid. epsilon-Caprolactone + H2O <=> 6-Hydroxyhexanoic acid (R03751, EC 3.1.1.17). Catalysed by gluconolactonase: K426_12200, K426_24299, K426_28290.
N-Succinyl-LL-2,6-diaminoheptanedioate <=> LL-2,6-Diaminoheptanedioate. N-Succinyl-LL-2,6-diaminoheptanedioate + H2O <=> Succinate + LL-2,6-Diaminoheptanedioate (R02734, EC 3.5.1.18). Catalysed by succinyl-diaminopimelate desuccinylase: K426_17705.
LL-2,6-Diaminoheptanedioate <=> meso-2,6-Diaminoheptanedioate (R02735, EC 5.1.1.7). Catalysed by diaminopimelate epimerase: dapF (K426_05975).
meso-2,6-Diaminoheptanedioate <=> L-Lysine. meso-2,6-Diaminoheptanedioate <=> L-Lysine + CO2 (R00451, EC 4.1.1.20). Catalysed by diaminopimelate decarboxylase: K426_06150, K426_08425.
2-Carboxy-2,5-dihydro-5-oxofuran-2-acetate <=> 2-Oxo-2,3-dihydrofuran-5-acetate. 2-Carboxy-2,5-dihydro-5-oxofuran-2-acetate <=> 2-Oxo-2,3-dihydrofuran-5-acetate + CO2 (R03470, EC 4.1.1.44). Catalysed by 4-carboxymuconolactone decarboxylase: K426_23704.
D-Allose 6-phosphate <=> D-Allulose 6-phosphate (R09030, EC 5.3.1.6). Catalysed by ribose 5-phosphate isomerase B: K426_12345.
3-Hydroxy-3-(4-methylpent-3-en-1-yl)glutaryl-CoA <=> 7-Methyl-3-oxo-6-octenoyl-CoA. 3-Hydroxy-3-(4-methylpent-3-en-1-yl)glutaryl-CoA <=> 7-Methyl-3-oxo-6-octenoyl-CoA + Acetate (R08090, EC 4.1.3.4). Catalysed by hydroxymethylglutaryl-CoA lyase: K426_17095, K426_28445.
7-Methyl-3-oxo-6-octenoyl-CoA <=> 5-Methylhex-4-enoyl-CoA + Acetyl-CoA. 7-Methyl-3-oxo-6-octenoyl-CoA + CoA <=> 5-Methylhex-4-enoyl-CoA + Acetyl-CoA (R08091, EC 2.3.1.16). Catalysed by acetyl-CoA acyltransferase: K426_12265, K426_25009.
(2E)-5-Methylhexa-2,4-dienoyl-CoA <=> 3-Hydroxy-5-methylhex-4-enoyl-CoA. (2E)-5-Methylhexa-2,4-dienoyl-CoA + H2O <=> 3-Hydroxy-5-methylhex-4-enoyl-CoA (R08093, EC 4.2.1.17). Catalysed by enoyl-CoA hydratase: K426_14135; 3-hydroxyacyl-CoA dehydrogenase / enoyl-CoA hydratase / 3-hydroxybutyryl-CoA epimerase: K426_14165, K426_23904.
3-Hydroxy-5-methylhex-4-enoyl-CoA <=> 5-Methyl-3-oxo-4-hexenoyl-CoA. 3-Hydroxy-5-methylhex-4-enoyl-CoA + NAD+ <=> 5-Methyl-3-oxo-4-hexenoyl-CoA + NADH + H+ (R08094, EC 1.1.1.35). Catalysed by 3-hydroxyacyl-CoA dehydrogenase / enoyl-CoA hydratase / 3-hydroxybutyryl-CoA epimerase: K426_14165, K426_23904.
5-Methyl-3-oxo-4-hexenoyl-CoA <=> 3-Methylcrotonyl-CoA. 5-Methyl-3-oxo-4-hexenoyl-CoA + CoA <=> 3-Methylcrotonyl-CoA + Acetyl-CoA (R08095, EC 2.3.1.16). Catalysed by acetyl-CoA acyltransferase: K426_12265, K426_25009.
(+)-exo-5-Hydroxycamphor <=> (+)-Bornane-2,5-dione. (+)-exo-5-Hydroxycamphor + NAD+ <=> (+)-Bornane-2,5-dione + NADH + H+ (R10021, EC 1.1.1.327). Catalysed by 5-exo-hydroxycamphor dehydrogenase: K426_23064.
Chloranil <=> Tetrachlorohydroquinone. Tetrachlorohydroquinone + NAD+ <=> Chloranil + NADH + H+ (R11585, EC 1.1.1.404). Catalysed by tetrachlorobenzoquinone reductase: K426_02680.
2-Chloromaleylacetate <=> 2-Maleylacetate. 2-Chloromaleylacetate + NADH <=> 2-Maleylacetate + NAD+ + Cl- (R05355, EC 1.3.1.32). Catalysed by maleylacetate reductase: K426_02225, K426_02420, K426_29080.
O-Phospho-L-serine <=> 3-Phosphonooxypyruvate. O-Phospho-L-serine + 2-Oxoglutarate <=> 3-Phosphonooxypyruvate + L-Glutamate (R04173, EC 2.6.1.52). Catalysed by phosphoserine aminotransferase: K426_00555.
2,3,4,5-Tetrahydrodipicolinate <=> (2S,4S)-4-Hydroxy-2,3,4,5-tetrahydrodipicolinate. 2,3,4,5-Tetrahydrodipicolinate + NAD+ + H2O <=> (2S,4S)-4-Hydroxy-2,3,4,5-tetrahydrodipicolinate + NADH + H+ (R04198, EC 1.17.1.8). Catalysed by 4-hydroxy-tetrahydrodipicolinate reductase: K426_13960.
2,3,4,5-Tetrahydrodipicolinate <=> (2S,4S)-4-Hydroxy-2,3,4,5-tetrahydrodipicolinate. 2,3,4,5-Tetrahydrodipicolinate + NADP+ + H2O <=> (2S,4S)-4-Hydroxy-2,3,4,5-tetrahydrodipicolinate + NADPH + H+ (R04199, EC 1.17.1.8). Catalysed by 4-hydroxy-tetrahydrodipicolinate reductase: K426_13960.
3-Chloro-cis,cis-muconate <=> Protoanemonin. 3-Chloro-cis,cis-muconate <=> Protoanemonin + Hydrochloric acid + CO2 (R05390, EC 5.5.1.1). Catalysed by muconate cycloisomerase: K426_02220, K426_21249.
Protoanemonin <=> cis-Acetylacrylate. Protoanemonin + H2O <=> cis-Acetylacrylate (R05510, EC 3.1.1.45). Catalysed by carboxymethylenebutenolidase: K426_00165, K426_18465.
2-Bromomaleylacetate <=> 2-Maleylacetate. 2-Bromomaleylacetate + NADH + H+ <=> 2-Maleylacetate + NAD+ + Bromide (R07781, EC 1.3.1.32). Catalysed by maleylacetate reductase: K426_02225, K426_02420, K426_29080.
2,3,4,5-Tetrahydrodipicolinate <=> N-Succinyl-2-L-amino-6-oxoheptanedioate. Succinyl-CoA + 2,3,4,5-Tetrahydrodipicolinate + H2O <=> CoA + N-Succinyl-2-L-amino-6-oxoheptanedioate (R04365, EC 2.3.1.117). Catalysed by 2,3,4,5-tetrahydropyridine-2,6-dicarboxylate N-succinyltransferase: K426_00575.
N-Succinyl-LL-2,6-diaminoheptanedioate <=> N-Succinyl-2-L-amino-6-oxoheptanedioate. N-Succinyl-LL-2,6-diaminoheptanedioate + 2-Oxoglutarate <=> N-Succinyl-2-L-amino-6-oxoheptanedioate + L-Glutamate (R04475, EC 2.6.1.17). Catalysed by acetylornithine/N-succinyldiaminopimelate aminotransferase: argD (K426_05445); N-succinyldiaminopimelate aminotransferase: K426_02510.
cis-4-Carboxymethylenebut-2-en-4-olide <=> 2-Maleylacetate. cis-4-Carboxymethylenebut-2-en-4-olide + H2O <=> 2-Maleylacetate (R03893, EC 3.1.1.45). Catalysed by carboxymethylenebutenolidase: K426_00165, K426_18465.
Ethanol <=> Acetaldehyde. Ethanol + 2 Ferricytochrome c <=> 2 Ferrocytochrome c + Acetaldehyde + 2 H+ (R05198, EC 1.1.2.8). Catalysed by alcohol dehydrogenase (cytochrome c): K426_25214.
1,2-Dichloroethane <=> 2-Chloroethanol. 1,2-Dichloroethane + H2O <=> 2-Chloroethanol + Hydrochloric acid (R05284, EC 3.8.1.5). Catalysed by haloalkane dehalogenase: K426_01100, K426_28865.
2-Chloroethanol <=> Chloroacetaldehyde. 2-Chloroethanol + 2 Ferricytochrome c <=> Chloroacetaldehyde + 2 Ferrocytochrome c + 2 H+ (R05285, EC 1.1.2.8). Catalysed by alcohol dehydrogenase (cytochrome c): K426_25214.
Chloroacetaldehyde <=> Chloroacetic acid. Chloroacetaldehyde + NAD+ + H2O <=> Chloroacetic acid + NADH + H+ (R05286, EC 1.2.1.3). Catalysed by aldehyde dehydrogenase (NAD+): K426_13765, K426_14660, K426_23379, K426_23394, K426_23529, K426_23619, K426_24309.
Chloroacetic acid <=> Glycolate. Chloroacetic acid + H2O <=> Glycolate + Hydrochloric acid (R05287, EC 3.8.1.2, 3.8.1.3). Catalysed by 2-haloacid dehalogenase: K426_14610; haloacetate dehalogenase: K426_10825.
4-Methylmuconolactone <=> 3-Methyl-cis,cis-hexadienedioate (R05300, EC 5.5.1.1). Catalysed by muconate cycloisomerase: K426_02220, K426_21249.
trans-1,3-Dichloropropene <=> trans-3-Chloro-2-propene-1-ol. trans-1,3-Dichloropropene + H2O <=> trans-3-Chloro-2-propene-1-ol + Hydrochloric acid (R05367, EC 3.8.1.5). Catalysed by haloalkane dehalogenase: K426_01100, K426_28865.
trans-3-Chloro-2-propene-1-ol <=> trans-3-Chloroallyl aldehyde. trans-3-Chloro-2-propene-1-ol + NAD+ <=> trans-3-Chloroallyl aldehyde + NADH + H+ (R05233, EC 1.1.1.1). Catalysed by S-(hydroxymethyl)glutathione dehydrogenase / alcohol dehydrogenase: K426_15800, K426_16040, K426_23349; alcohol dehydrogenase, propanol-preferring: K426_08925, K426_09920, K426_19170, K426_26810, K426_27325.
trans-3-Chloroallyl aldehyde <=> trans-3-Chloroacrylic acid. trans-3-Chloroallyl aldehyde + H2O <=> trans-3-Chloroacrylic acid + 2 H+ (R05237, EC 1.2.1.3). Catalysed by aldehyde dehydrogenase (NAD+): K426_13765, K426_14660, K426_23379, K426_23394, K426_23529, K426_23619, K426_24309.
cis-1,3-Dichloropropene <=> cis-3-Chloro-2-propene-1-ol. cis-1,3-Dichloropropene + H2O <=> cis-3-Chloro-2-propene-1-ol + Hydrochloric acid (R05368, EC 3.8.1.5). Catalysed by haloalkane dehalogenase: K426_01100, K426_28865.
cis-3-Chloro-2-propene-1-ol <=> cis-3-Chloroallyl aldehyde. cis-3-Chloro-2-propene-1-ol + NAD+ <=> cis-3-Chloroallyl aldehyde + NADH + H+ (R05234, EC 1.1.1.1). Catalysed by S-(hydroxymethyl)glutathione dehydrogenase / alcohol dehydrogenase: K426_15800, K426_16040, K426_23349; alcohol dehydrogenase, propanol-preferring: K426_08925, K426_09920, K426_19170, K426_26810, K426_27325.
cis-3-Chloroallyl aldehyde <=> cis-3-Chloroacrylic acid. cis-3-Chloroallyl aldehyde + H2O <=> cis-3-Chloroacrylic acid + 2 H+ (R05238, EC 1.2.1.3). Catalysed by aldehyde dehydrogenase (NAD+): K426_13765, K426_14660, K426_23379, K426_23394, K426_23529, K426_23619, K426_24309.
Lindane <=> gamma-Pentachlorocyclohexene. Lindane <=> gamma-Pentachlorocyclohexene + Hydrochloric acid (R05386, EC 4.5.1.-). Catalysed by gamma-hexachlorocyclohexane dehydrochlorinase: K426_29270.
gamma-Pentachlorocyclohexene <=> 1,3,4,6-Tetrachloro-1,4-cyclohexadiene. gamma-Pentachlorocyclohexene <=> 1,3,4,6-Tetrachloro-1,4-cyclohexadiene + Hydrochloric acid (R05387, EC 4.5.1.-). Catalysed by gamma-hexachlorocyclohexane dehydrochlorinase: K426_29270.
1,3,4,6-Tetrachloro-1,4-cyclohexadiene <=> 2,4,5-Trichloro-2,5-cyclohexadiene-1-ol. 1,3,4,6-Tetrachloro-1,4-cyclohexadiene + H2O <=> 2,4,5-Trichloro-2,5-cyclohexadiene-1-ol + Hydrochloric acid (R05369, EC 3.8.1.5). Catalysed by haloalkane dehalogenase: K426_01100, K426_28865.
2,4,5-Trichloro-2,5-cyclohexadiene-1-ol <=> 2,5-Dichloro-2,5-cyclohexadiene-1,4-diol. 2,4,5-Trichloro-2,5-cyclohexadiene-1-ol + H2O <=> 2,5-Dichloro-2,5-cyclohexadiene-1,4-diol + Hydrochloric acid (R05370, EC 3.8.1.5). Catalysed by haloalkane dehalogenase: K426_01100, K426_28865.
2,5-Dichloro-2,5-cyclohexadiene-1,4-diol <=> 2,5-Dichlorohydroquinone. 2,5-Dichloro-2,5-cyclohexadiene-1,4-diol + NAD+ <=> 2,5-Dichlorohydroquinone + NADH + H+ (R05243, EC 1.3.1.-). Catalysed by 2,5-dichloro-2,5-cyclohexadiene-1,4-diol dehydrogenase 1: K426_02445; 2,5-dichloro-2,5-cyclohexadiene-1,4-diol dehydrogenase 2: K426_29260.
2,5-Dichlorohydroquinone <=> Chlorohydroquinone. 2,5-Dichlorohydroquinone + 2 Glutathione <=> Chlorohydroquinone + Glutathione disulfide + Hydrochloric acid (R05269, EC 2.5.1.-). Catalysed by 2,5-dichlorohydroquinone reductive dechlorinase: K426_30085.
Benzoylacetyl-CoA <=> Benzoyl-CoA. Benzoylacetyl-CoA + CoA <=> Benzoyl-CoA + Acetyl-CoA (R05506, EC 2.3.1.16). Catalysed by acetyl-CoA acyltransferase: K426_12265, K426_25009.
3-(2,3-Dihydroxyphenyl)propanoate <=> 2-Hydroxy-6-oxonona-2,4-diene-1,9-dioate. 3-(2,3-Dihydroxyphenyl)propanoate + Oxygen <=> 2-Hydroxy-6-oxonona-2,4-diene-1,9-dioate (R04376, EC 1.13.11.16). Catalysed by 2,3-dihydroxyphenylpropionate 1,2-dioxygenase: mhpB.
Phenylpropanoate <=> cis-3-(Carboxy-ethyl)-3,5-cyclo-hexadiene-1,2-diol. Phenylpropanoate + Oxygen + NADH + H+ <=> cis-3-(Carboxy-ethyl)-3,5-cyclo-hexadiene-1,2-diol + NAD+ (R06782, EC 1.14.12.19). Catalysed by 3-phenylpropionate/trans-cinnamate dioxygenase ferredoxin reductase component: K426_08890, K426_22114; 3-phenylpropionate/trans-cinnamate dioxygenase ferredoxin component: K426_28220, K426_28400.
cis-3-(Carboxy-ethyl)-3,5-cyclo-hexadiene-1,2-diol <=> 3-(2,3-Dihydroxyphenyl)propanoate. cis-3-(Carboxy-ethyl)-3,5-cyclo-hexadiene-1,2-diol + NAD+ <=> 3-(2,3-Dihydroxyphenyl)propanoate + NADH + H+ (R06784, EC 1.3.1.87). Catalysed by 2,3-dihydroxy-2,3-dihydrophenylpropionate dehydrogenase: K426_22019.
4-Chlorocatechol <=> 3-Chloro-cis,cis-muconate. 4-Chlorocatechol + Oxygen <=> 3-Chloro-cis,cis-muconate (R04258, EC 1.13.11.1). Catalysed by catechol 1,2-dioxygenase: K426_02705, K426_21239, K426_22174.
cis-2-Chloro-4-carboxymethylenebut-2-en-1,4-olide <=> 2-Chloromaleylacetate. cis-2-Chloro-4-carboxymethylenebut-2-en-1,4-olide + H2O <=> 2-Chloromaleylacetate (R05511, EC 3.1.1.45). Catalysed by carboxymethylenebutenolidase: K426_00165, K426_18465.
trans-4-Carboxymethylenebut-2-en-4-olide <=> 2-Maleylacetate. trans-4-Carboxymethylenebut-2-en-4-olide + H2O <=> 2-Maleylacetate (R06838, EC 3.1.1.45). Catalysed by carboxymethylenebutenolidase: K426_00165, K426_18465.
Biuret <=> Urea-1-carboxylate. Biuret + H2O <=> Urea-1-carboxylate + Ammonia (R05563, EC 3.5.1.84). Catalysed by biuret amidohydrolase: K426_15875.
Limonene-1,2-epoxide <=> Limonene-1,2-diol. Limonene-1,2-epoxide + H2O <=> Limonene-1,2-diol (R05784, EC 3.3.2.8). Catalysed by limonene-1,2-epoxide hydrolase: K426_24229.
2,5-Dichloro-carboxymethylenebut-2-en-4-olide <=> 2,5-Dichloro-4-oxohex-2-enedioate. 2,5-Dichloro-carboxymethylenebut-2-en-4-olide + H2O <=> 2,5-Dichloro-4-oxohex-2-enedioate (R06835, EC 3.1.1.45). Catalysed by carboxymethylenebutenolidase: K426_00165, K426_18465.
2,5-Dichloro-4-oxohex-2-enedioate <=> 2-Chloro-3-oxoadipate. 2,5-Dichloro-4-oxohex-2-enedioate + 2 NADH + 2 H+ <=> 2-Chloro-3-oxoadipate + Hydrochloric acid + 2 NAD+ (R06848, EC 1.3.1.32). Catalysed by maleylacetate reductase: K426_02225, K426_02420, K426_29080.
4'-Hydroxyacetophenone <=> 4-Hydroxyphenyl acetate. 4'-Hydroxyacetophenone + NADPH + H+ + Oxygen <=> 4-Hydroxyphenyl acetate + NADP+ + H2O (R06892, EC 1.14.13.84). Catalysed by 4-hydroxyacetophenone monooxygenase: K426_23414.
4-Hydroxyphenacyl alcohol <=> 4-Hydroxybenzoate. 4-Hydroxyphenacyl alcohol + Oxygen <=> 4-Hydroxybenzoate + Formate (R01305, EC 1.13.11.41). Catalysed by 2,4'-dihydroxyacetophenone dioxygenase: K426_16020.
1-Hydroxymethylnaphthalene <=> 1-Naphthaldehyde. 1-Hydroxymethylnaphthalene + NAD+ <=> 1-Naphthaldehyde + NADH + H+ (R06917, EC 1.1.1.1). Catalysed by S-(hydroxymethyl)glutathione dehydrogenase / alcohol dehydrogenase: K426_15800, K426_16040, K426_23349; alcohol dehydrogenase, propanol-preferring: K426_08925, K426_09920, K426_19170, K426_26810, K426_27325.
(2-Naphthyl)methanol <=> 2-Naphthaldehyde. (2-Naphthyl)methanol + NAD+ <=> 2-Naphthaldehyde + NADH + H+ (R06927, EC 1.1.1.1). Catalysed by S-(hydroxymethyl)glutathione dehydrogenase / alcohol dehydrogenase: K426_15800, K426_16040, K426_23349; alcohol dehydrogenase, propanol-preferring: K426_08925, K426_09920, K426_19170, K426_26810, K426_27325.
beta-1,2,3,4,5,6-Hexachlorocyclohexane <=> beta-2,3,4,5,6-Pentachlorocyclohexanol. beta-1,2,3,4,5,6-Hexachlorocyclohexane + H2O <=> beta-2,3,4,5,6-Pentachlorocyclohexanol + Hydrochloric acid (R07669, EC 3.8.1.5). Catalysed by haloalkane dehalogenase: K426_01100, K426_28865.
beta-2,3,4,5,6-Pentachlorocyclohexanol <=> beta-2,3,5,6-Tetrachloro-1,4-cyclohexanediol. beta-2,3,4,5,6-Pentachlorocyclohexanol + H2O <=> beta-2,3,5,6-Tetrachloro-1,4-cyclohexanediol + Hydrochloric acid (R07670, EC 3.8.1.5). Catalysed by haloalkane dehalogenase: K426_01100, K426_28865.
Trinitrotoluene <=> 4-Hydroxylamino-2,6-dinitrotoluene. Trinitrotoluene + 2 NADPH + 2 H+ <=> 4-Hydroxylamino-2,6-dinitrotoluene + 2 NADP+ + H2O (R08014, EC 1.-.-.-). Catalysed by N-ethylmaleimide reductase: K426_20575.
Trinitrotoluene <=> 4-Hydroxylamino-2,6-dinitrotoluene. Trinitrotoluene + 2 NADH + 2 H+ <=> 4-Hydroxylamino-2,6-dinitrotoluene + 2 NAD+ + H2O (R08017, EC 1.-.-.-). Catalysed by N-ethylmaleimide reductase: K426_20575.
Trinitrotoluene <=> 2-Hydroxylamino-4,6-dinitrotoluene. Trinitrotoluene + 2 NADH + 2 H+ <=> 2-Hydroxylamino-4,6-dinitrotoluene + 2 NAD+ + H2O (R08042, EC 1.-.-.-). Catalysed by N-ethylmaleimide reductase: K426_20575.
2-Fluorobenzoate <=> 2-Fluorocyclohexadiene-cis,cis-1,2-diol-1-carboxylate. 2-Fluorobenzoate + NADH + H+ + Oxygen <=> 2-Fluorocyclohexadiene-cis,cis-1,2-diol-1-carboxylate + NAD+ (R08100, EC 1.14.12.10). Catalysed by benzoate/toluate 1,2-dioxygenase subunit alpha: K426_21234; benzoate/toluate 1,2-dioxygenase subunit beta: K426_21229; benzoate/toluate 1,2-dioxygenase reductase component: K426_04820, K426_12635.
2-Fluorobenzoate <=> 6-Fluorocyclohexadiene-cis,cis-1,2-diol-1-carboxylate. 2-Fluorobenzoate + NADH + H+ + Oxygen <=> 6-Fluorocyclohexadiene-cis,cis-1,2-diol-1-carboxylate + NAD+ (R08101, EC 1.14.12.10). Catalysed by benzoate/toluate 1,2-dioxygenase subunit alpha: K426_21234; benzoate/toluate 1,2-dioxygenase subunit beta: K426_21229; benzoate/toluate 1,2-dioxygenase reductase component: K426_04820, K426_12635.
3-Fluorocatechol <=> 2-Fluoro-cis,cis-muconate. 3-Fluorocatechol + Oxygen <=> 2-Fluoro-cis,cis-muconate (R08114, EC 1.13.11.1). Catalysed by catechol 1,2-dioxygenase: K426_02705, K426_21239, K426_22174.
5-Fluoromuconolactone <=> 2-Maleylacetate. 5-Fluoromuconolactone + H2O <=> 2-Maleylacetate + Hydrofluoric acid (R08120, EC 3.1.1.45). Catalysed by carboxymethylenebutenolidase: K426_00165, K426_18465.
4-Fluorocatechol <=> 3-Fluoro-cis,cis-muconate. 4-Fluorocatechol + Oxygen <=> 3-Fluoro-cis,cis-muconate (R08115, EC 1.13.11.1). Catalysed by catechol 1,2-dioxygenase: K426_02705, K426_21239, K426_22174.
3-Fluoro-cis,cis-muconate <=> 4-Fluoromuconolactone (R08116, EC 5.5.1.1). Catalysed by muconate cycloisomerase: K426_02220, K426_21249.
4-Fluoromuconolactone <=> 2-Maleylacetate. 4-Fluoromuconolactone + H2O <=> 2-Maleylacetate + Hydrofluoric acid (R08121, EC 3.1.1.45). Catalysed by carboxymethylenebutenolidase: K426_00165, K426_18465.
3-Fluorobenzoate <=> 3-Fluorocyclohexadiene-cis,cis-1,2-diol-1-carboxylate. 3-Fluorobenzoate + NADH + Oxygen + H+ <=> 3-Fluorocyclohexadiene-cis,cis-1,2-diol-1-carboxylate + NAD+ (R08108, EC 1.14.12.10). Catalysed by benzoate/toluate 1,2-dioxygenase subunit alpha: K426_21234; benzoate/toluate 1,2-dioxygenase subunit beta: K426_21229; benzoate/toluate 1,2-dioxygenase reductase component: K426_04820, K426_12635.
3-Fluorocyclohexadiene-cis,cis-1,2-diol-1-carboxylate <=> 3-Fluorocatechol. 3-Fluorocyclohexadiene-cis,cis-1,2-diol-1-carboxylate + NAD+ <=> 3-Fluorocatechol + NADH + CO2 + H+ (R08111, EC 1.3.1.25). Catalysed by dihydroxycyclohexadiene carboxylate dehydrogenase: benD.
3-Fluorobenzoate <=> 5-Fluorocyclohexadiene-cis,cis-1,2-diol-1-carboxylate. 3-Fluorobenzoate + NADH + H+ + Oxygen <=> 5-Fluorocyclohexadiene-cis,cis-1,2-diol-1-carboxylate + NAD+ (R08109, EC 1.14.12.10). Catalysed by benzoate/toluate 1,2-dioxygenase subunit alpha: K426_21234; benzoate/toluate 1,2-dioxygenase subunit beta: K426_21229; benzoate/toluate 1,2-dioxygenase reductase component: K426_04820, K426_12635.
5-Fluorocyclohexadiene-cis,cis-1,2-diol-1-carboxylate <=> 4-Fluorocatechol. 5-Fluorocyclohexadiene-cis,cis-1,2-diol-1-carboxylate + NAD+ <=> 4-Fluorocatechol + NADH + CO2 + H+ (R08112, EC 1.3.1.25). Catalysed by dihydroxycyclohexadiene carboxylate dehydrogenase: benD.
4-Fluorobenzoate <=> 4-Fluorocyclohexadiene-cis,cis-1,2-diol-1-carboxylate. 4-Fluorobenzoate + NADH + H+ + Oxygen <=> 4-Fluorocyclohexadiene-cis,cis-1,2-diol-1-carboxylate + NAD+ (R08110, EC 1.14.12.10). Catalysed by benzoate/toluate 1,2-dioxygenase subunit alpha: K426_21234; benzoate/toluate 1,2-dioxygenase subunit beta: K426_21229; benzoate/toluate 1,2-dioxygenase reductase component: K426_04820, K426_12635.
4-Fluorocyclohexadiene-cis,cis-1,2-diol-1-carboxylate <=> 4-Fluorocatechol. 4-Fluorocyclohexadiene-cis,cis-1,2-diol-1-carboxylate + NAD+ <=> 4-Fluorocatechol + NADH + CO2 + H+ (R08113, EC 1.3.1.25). Catalysed by dihydroxycyclohexadiene carboxylate dehydrogenase: benD.
Tetrachlorocatechol <=> Tetrachloro-cis,cis-muconate. Tetrachlorocatechol + Oxygen <=> Tetrachloro-cis,cis-muconate (R09134, EC 1.13.11.1). Catalysed by catechol 1,2-dioxygenase: K426_02705, K426_21239, K426_22174.
2,3,5-Trichlorodienelactone <=> 2,3,5-Trichloromaleylacetate. 2,3,5-Trichlorodienelactone + H2O <=> 2,3,5-Trichloromaleylacetate (R09136, EC 3.1.1.45). Catalysed by carboxymethylenebutenolidase: K426_00165, K426_18465.
2,3,5-Trichloromaleylacetate <=> 2,4-Dichloro-3-oxoadipate. 2,3,5-Trichloromaleylacetate + 2 NADH + 2 H+ <=> 2,4-Dichloro-3-oxoadipate + 2 NAD+ + Hydrochloric acid (R09137, EC 1.3.1.32). Catalysed by maleylacetate reductase: K426_02225, K426_02420, K426_29080.
2,3,5-Trichloromaleylacetate <=> 2,4-Dichloro-3-oxoadipate. 2,3,5-Trichloromaleylacetate + 2 NADPH + 2 H+ <=> 2,4-Dichloro-3-oxoadipate + 2 NADP+ + Hydrochloric acid (R09138, EC 1.3.1.32). Catalysed by maleylacetate reductase: K426_02225, K426_02420, K426_29080.
3-Chloro-2-methyldienelactone <=> 3-Chloro-2-methylmaleylacetate. 3-Chloro-2-methyldienelactone + H2O <=> 3-Chloro-2-methylmaleylacetate (R09220, EC 3.1.1.45). Catalysed by carboxymethylenebutenolidase: K426_00165, K426_18465.
2-Chloro-5-methyl-cis-dienelactone <=> 2-Chloro-5-methylmaleylacetate. 2-Chloro-5-methyl-cis-dienelactone + H2O <=> 2-Chloro-5-methylmaleylacetate (R09222, EC 3.1.1.45). Catalysed by carboxymethylenebutenolidase: K426_00165, K426_18465.
2-Chloro-5-methylmaleylacetate <=> 5-Methylmaleylacetate. 2-Chloro-5-methylmaleylacetate + NADH + H+ <=> 5-Methylmaleylacetate + NAD+ + Hydrochloric acid (R09223, EC 1.3.1.32). Catalysed by maleylacetate reductase: K426_02225, K426_02420, K426_29080.
5-Methylmaleylacetate <=> 2-Methyl-3-oxoadipate. 5-Methylmaleylacetate + NADH + H+ <=> 2-Methyl-3-oxoadipate + NAD+ (R09224, EC 1.3.1.32). Catalysed by maleylacetate reductase: K426_02225, K426_02420, K426_29080.
5,5'-Dehydrodivanillate <=> 2,2',3-Trihydroxy-3'-methoxy-5,5'-dicarboxybiphenyl. 5,5'-Dehydrodivanillate + Oxygen + NADPH + H+ <=> 2,2',3-Trihydroxy-3'-methoxy-5,5'-dicarboxybiphenyl + NADP+ + H2O + Formaldehyde (R09275). Catalysed by 5,5'-dehydrodivanillate O-demethylase oxygenase subunit: K426_22674.
(4S)-Limonene-1,2-epoxide <=> (1R,2R,4S)-Limonene-1,2-diol. (4S)-Limonene-1,2-epoxide + H2O <=> (1R,2R,4S)-Limonene-1,2-diol (R09387, EC 3.3.2.8). Catalysed by limonene-1,2-epoxide hydrolase: K426_24229.
Methanesulfonic acid <=> Sulfite. Methanesulfonic acid + Reduced FMN + Oxygen <=> FMN + Sulfite + H2O + Formaldehyde (R10206, EC 1.14.14.34, 1.14.14.5). Catalysed by FMN reductase: K426_23959; alkanesulfonate monooxygenase: K426_24849.
(-)-3-exo-Hydroxycamphor <=> (-)-Bornane-2,5-dione. (-)-3-exo-Hydroxycamphor + NAD+ <=> (-)-Bornane-2,5-dione + NADH + H+ (R13093, EC 1.1.1.327). Catalysed by 5-exo-hydroxycamphor dehydrogenase: K426_23064.
(-)-Bornane-2,5-dione <=> (-)-5-Oxo-1,2-campholide. (-)-Bornane-2,5-dione + Reduced FMN + Oxygen <=> (-)-5-Oxo-1,2-campholide + FMN + H2O (R12149, EC 1.14.14.155). Catalysed by 3,6-diketocamphane 1,6-monooxygenase: K426_23019.
3,24-Dioxocholest-4-en-26-oyl-CoA <=> 3-Oxochol-4-en-24-oyl-CoA. 3,24-Dioxocholest-4-en-26-oyl-CoA + CoA <=> 3-Oxochol-4-en-24-oyl-CoA + Propanoyl-CoA (R13467, EC 2.3.1.16). Catalysed by acetyl-CoA acyltransferase: K426_12265, K426_25009.
3,22-Dioxochol-4-en-24-oyl-CoA <=> 3-Oxopregnene-20-carboxyl-CoA. 3,22-Dioxochol-4-en-24-oyl-CoA + CoA <=> 3-Oxopregnene-20-carboxyl-CoA + Acetyl-CoA (R13471, EC 2.3.1.16). Catalysed by acetyl-CoA acyltransferase: K426_12265, K426_25009.
3-[(3aS,4S,5R,7aS)-5-Hydroxy-7a-methyl-1-oxooctahydro-1H-inden-4-yl]-3-oxopropanoyl-CoA <=> (3aS,4S,5R,7aS)-5-Hydroxy-7a-methyl-1-oxooctahydro-1H-indene-4-carboxyl-CoA + Acetyl-CoA. 3-[(3aS,4S,5R,7aS)-5-Hydroxy-7a-methyl-1-oxooctahydro-1H-inden-4-yl]-3-oxopropanoyl-CoA + CoA <=> (3aS,4S,5R,7aS)-5-Hydroxy-7a-methyl-1-oxooctahydro-1H-indene-4-carboxyl-CoA + Acetyl-CoA (R13479, EC 2.3.1.16). Catalysed by acetyl-CoA acyltransferase: K426_12265, K426_25009.
9-Carboxy-6-methyl-3,7-dioxononanoyl-CoA <=> 7-Carboxy-4-methyl-5-oxoheptanoyl-CoA. 9-Carboxy-6-methyl-3,7-dioxononanoyl-CoA + CoA <=> 7-Carboxy-4-methyl-5-oxoheptanoyl-CoA + Acetyl-CoA (R13483, EC 2.3.1.16). Catalysed by acetyl-CoA acyltransferase: K426_12265, K426_25009.

## Other genes on the map
K426_23859: L-carnitine dehydratase/bile acid-inducible protein F [K01796; EC 5.1.99.4]
K426_16055: ferredoxin, 2Fe-2S [K04755]
K426_19930: ferredoxin [K04755]
K426_21209: ferredoxin [K04755]
K426_23794: ferredoxin [K04755]
K426_13840: enoyl-CoA hydratase [K28232; EC 4.2.1.-]
K426_28375: enoyl-CoA hydratase [K28232; EC 4.2.1.-]

## Modules complete in this genome
Ectoine biosynthesis, aspartate => ectoine (M00033)
Pentose phosphate pathway (Pentose phosphate cycle) (M00004)
Pentose phosphate pathway, oxidative phase, glucose-6P => ribulose-5P (M00006)
Pentose phosphate pathway, non-oxidative phase, fructose-6P => ribose-5P (M00007)
Entner-Doudoroff pathway, glucose-6P => glyceraldehyde-3P + pyruvate (M00008)
Assimilatory sulfate reduction, sulfate => H2S (M00176)
Assimilatory nitrate reduction, nitrate => ammonia (M00531)
Benzoate degradation, benzoate => catechol / methylbenzoate => methylcatechol (M00551)
Catechol ortho-cleavage, catechol => 3-oxoadipate (M00568)
Phosphate acetyltransferase-acetate kinase pathway, acetyl-CoA => acetate (M00579)
CAM (Crassulacean acid metabolism), dark (M00168)
CAM (Crassulacean acid metabolism), light (M00169)

## Related pathways
Glycolysis / Gluconeogenesis; Citrate cycle (TCA cycle); Pentose phosphate pathway; Fructose and mannose metabolism; Ascorbate and aldarate metabolism; Purine metabolism; Glycine, serine and threonine metabolism; Lysine biosynthesis; Lysine degradation; Tyrosine metabolism; Phenylalanine metabolism; Chlorocyclohexane and chlorobenzene degradation; Benzoate degradation; Bisphenol degradation; Fluorobenzoate degradation; Inositol phosphate metabolism; Pyruvate metabolism; Dioxin degradation; Xylene degradation; Toluene degradation; Chloroalkane and chloroalkene degradation; Naphthalene degradation; Aminobenzoate degradation; Glyoxylate and dicarboxylate metabolism; Nitrotoluene degradation; Styrene degradation; Methane metabolism; Carbon fixation in photosynthetic organisms; Vitamin B6 metabolism; Nicotinate and nicotinamide metabolism; Limonene degradation; Pinene, camphor and geraniol degradation; Nitrogen metabolism; Sulfur metabolism; Caprolactam degradation; Steroid degradation
